De Novo Triacylglycerol Biosynthesis TG(a-25:0/15:0/i-18:0) (SMP0110743, PW111786)

Organism: Bos taurus
Category: Metabolic
Propagated by homology from PW039778

Summary:
A triglyceride (TG, triacylglycerol, TAG, or triacylglyceride) is an ester derived from glycerol and three fatty acids. Triglycerides are the main constituents of body fat in humans and other animals, as well as vegetable fat. They are also present in the blood to enable the bidirectional transference of adipose fat and blood glucose from the liver, and are a major component of human skin oils (Wikipedia). De novo biosynthesis of triglycerides is also known as the phosphatidic acid pathway, and it is mainly associated with the liver and adipose tissue. All membrane-localized enzymes are coloured dark green in the image. First, dihydroxyacetone phosphate (or glycerone phosphate) from glycolysis is used by the cytosolic enzyme glycerol-3-phosphate dehydrogenase [NAD(+)] to synthesize sn-glycerol 3-phosphate. Second, the mitochondrial outer membrane enzyme glycerol-3-phosphate acyltransferase esterifies an acyl-group to the sn-1 position of sn-glycerol 3-phosphate to form 1-acyl-sn-glycerol 3-phosphate (lysophosphatidic acid or LPA). The next three steps are localized to the endoplasmic reticulum membrane. The enzyme 1-acyl-sn-glycerol-3-phosphate acyltransferase converts LPA into phosphatidic acid (1,2-diacyl-sn-glycerol 3-phosphate) by esterifying an acyl-group to the sn-2 position of the glycerol backbone. Next, magnesium-dependent phosphatidate phosphatase catalyzes the conversion of phosphatidic acid into diacylglycerol. Last, the enzyme diacylglycerol O-acyltransferase synthesizes triacylglycerol from diacylglycerol and a fatty acyl-CoA.

Proteins:
Glycerol-3-phosphate dehydrogenase [NAD(+)], cytoplasmic (GPD1, Q5EA88); Dihydroxyacetone phosphate acyltransferase (GNPAT, A4IF87); Lipin 1 (LPIN1, E1BPE8); Diacylglycerol O-acyltransferase 1 (DGAT1, Q8MK44); 1-acyl-sn-glycerol-3-phosphate acyltransferase alpha (AGPAT1, Q95JH2)

Metabolites:
Anteisopentacosanoyl-CoA; Coenzyme A; DG(a-25:0/15:0/0:0); Dihydroxyacetone phosphate; Glycerol 3-phosphate; Hydrogen Ion; Isooctadecanoyl-CoA; LPA(a-25:0/0:0); NAD; NADH; PA(a-25:0/15:0); Pentadecanoyl-CoA; Phosphate; TG(a-25:0/15:0/i-18:0); Water

Reactions:
1. NADH + Dihydroxyacetone phosphate + Hydrogen Ion => NAD + Glycerol 3-phosphate; enzyme: Glycerol-3-phosphate dehydrogenase [NAD(+)], cytoplasmic (GPD1)
2. Anteisopentacosanoyl-CoA + Glycerol 3-phosphate => Coenzyme A + LPA(a-25:0/0:0); enzyme: Dihydroxyacetone phosphate acyltransferase (GNPAT)
3. Transport: LPA(a-25:0/0:0) [Mitochondrial Outer Membrane] => LPA(a-25:0/0:0) [Endoplasmic Reticulum Membrane]
4. LPA(a-25:0/0:0) + Pentadecanoyl-CoA => Coenzyme A + PA(a-25:0/15:0); enzyme: 1-acyl-sn-glycerol-3-phosphate acyltransferase alpha (AGPAT1)
5. PA(a-25:0/15:0) + Water => DG(a-25:0/15:0/0:0) + Phosphate; enzyme: Lipin 1 (LPIN1)
6. DG(a-25:0/15:0/0:0) + Isooctadecanoyl-CoA => Coenzyme A + TG(a-25:0/15:0/i-18:0); enzyme: Diacylglycerol O-acyltransferase 1 (DGAT1)

Linked pathways:
Glycolysis via Dihydroxyacetone phosphate

References:
PMID 8944226